One subsystem of SRR9222181.asm1 (Gibbons-Lab/2021_microbiome_course_data), a genome-scale metabolic model of an organism or community that the file does not name: 9 reactions and 2 genes.
The model file names no subsystems; reactions are grouped by the subsystem or pathway that their identifiers have in BiGG, VMH, KEGG or MetaCyc, so a group may be only a fragment of its pathway.

1. TNT nitroreductase 4 Hydroxylamino 2 6 dinitrotoluene
   H+ + 2 NADH + 2 4 6 Trinitrotoluene => 4 Hydroxylamino 2 6 dinitrotoluene + H2O + 2 NAD+  (cytosol)

2. 2 4 6 dinitrotoluene meisenheimer dihydrideTNT derived hydroxylamines condensation
   4 Hydroxylamino 2 6 dinitrotoluene + 2 4 6 trinitrotoluene Meisenheimer dihydride complex => N N bis 3 5 dinitrotolyl amine + H2O + Nitrite  (cytosol)
   Genes: none (spontaneous)

3. N N bis 3 5 dinitrotolyl  amine extrusion pump
   N N bis 3 5 dinitrotolyl amine [cytosol] + H+ [periplasm] => N N bis 3 5 dinitrotolyl amine [extracellular space] + H+ [cytosol]
   Genes: k141_282_72 and k141_284_6

4. TNT nitroreductase 2 Hydroxylamino 4 6 dinitrotoluene
   H+ + 2 NADH + 2 4 6 Trinitrotoluene => 2 Hydroxylamino 4 6 dinitrotoluene + H2O + 2 NAD+  (cytosol)

5. 2 4 6 dinitrotoluene meisenheimer dihydrideTNT derived hydroxylamines condensation
   2 Hydroxylamino 4 6 dinitrotoluene + 2 4 6 trinitrotoluene Meisenheimer dihydride complex => N 2 methyl 3 5 dinitrophenyl 4 methyl 3 5 dinitroaniline + H2O + Nitrite  (cytosol)
   Genes: none (spontaneous)

6. N  2 methyl 3 5 dinitrophenyl  4 methyl 3 5 dinitroaniline extrusion pump
   N 2 methyl 3 5 dinitrophenyl 4 methyl 3 5 dinitroaniline [cytosol] + H+ [periplasm] => N 2 methyl 3 5 dinitrophenyl 4 methyl 3 5 dinitroaniline [extracellular space] + H+ [cytosol]
   Genes: k141_282_72 and k141_284_6

7. TNT nitroreductase Meisenheimer monohydride complex forming
   H+ + NADPH + 2 2 4 6 Trinitrotoluene => NADP+ + 2 2 4 6 Trinitrotoluene Meisenheimer monohydride complex  (cytosol)

8. TNT nitroreductase Meisenheimer dihydride complex forming
   H+ + NADPH + 2 2 4 6 Trinitrotoluene Meisenheimer monohydride complex => NADP+ + 2 2 4 6 trinitrotoluene Meisenheimer dihydride complex  (cytosol)

9. 2 4 6 trinitrotoluene extrusion pump
   H+ [periplasm] + 2 4 6 Trinitrotoluene [cytosol] => H+ [cytosol] + 2 4 6 Trinitrotoluene [extracellular space]
   Genes: k141_282_72 and k141_284_6

Genes: k141_282_72, k141_284_6

Subsystem: Xenobiotic tolerance